AGORA2 Streptococcus salivarius M18: Flavonoid, isoflavonoid, and polyphenol metabolism
Organism: Streptococcus salivarius M18
17 reactions and 17 genes.

1. S-Adenosyl-L-methionine:zymosterol C-methyltransferase
   S-Adenosyl-L-methionine + zymosterol <-> S-Adenosyl-L-homocysteine + Fecosterol + H+  (cytosol)
   Genes: SSALIVM18_RS07010 or WP_004182958.1

2. S-Adenosyl-L-methionine: Cycloartenol Methyltransferase
   S-Adenosyl-L-methionine + Cycloartenol <-> 24-Methylenecycloartanol + S-Adenosyl-L-homocysteine + H+  (cytosol)
   Genes: WP_004182958.1 or SSALIVM18_RS07010

3. Deoxylimonate A-ring-lactonohydrolase
   Deoxylimonate + H2O <-> Deoxylimononic acid D-ring-lactone + H+  (cytosol)
   Genes: WP_004182939.1

4. hydroxycinnamoyl-CoA:anthocyanidin 3,5-diglucoside 5-O-glucoside-6-O-hydroxycinnamoyltransferase
   Caffeoyl-CoA + Pelargonidin 3,5-di-beta-D-glucoside <-> CoA + H+ + Pelargonidin 3-glucoside 5-caffeoylglucoside  (cytosol)
   Genes: SSALIVM18_RS07085

5. hydroxycinnamoyl-CoA:anthocyanidin 3,5-diglucoside 5-O-glucoside-6-O-hydroxycinnamoyltransferase
   Caffeoyl-CoA + Delphinidin 3,5-diglucoside <-> CoA + Delphinidin 3-glucoside 5-caffoyl-glucoside + H+  (cytosol)
   Genes: SSALIVM18_RS07085

6. hydroxycinnamoyl-CoA:anthocyanidin 3,5-diglucoside 5-O-glucoside-6-O-hydroxycinnamoyltransferase
   4-coumaroyl-CoA(4-) + Pelargonidin 3,5-di-beta-D-glucoside <-> Pelargonidin 3-O-beta-D-glucoside 5-O-(6-coumaroyl-beta-D-glucoside) + CoA  (cytosol)
   Genes: SSALIVM18_RS07085

7. hydroxycinnamoyl-CoA:anthocyanidin 3,5-diglucoside 5-O-glucoside-6-O-hydroxycinnamoyltransferase
   4-coumaroyl-CoA(4-) + Delphinidin 3,5-diglucoside <-> Delphinidin 3-O-beta-D-glucoside 5-O-(6-coumaroyl-beta-D-glucoside) + CoA  (cytosol)
   Genes: SSALIVM18_RS07085

8. hydroxycinnamoyl-CoA:anthocyanidin 3,5-diglucoside 5-O-glucoside-6-O-hydroxycinnamoyltransferase
   Caffeoyl-CoA + Cyanin <-> Cyanidin 3-glucoside 5-caffeoylglucoside + CoA + H+  (cytosol)
   Genes: SSALIVM18_RS07085

9. hydroxycinnamoyl-CoA:anthocyanidin 3,5-diglucoside 5-O-glucoside-6-O-hydroxycinnamoyltransferase
   4-coumaroyl-CoA(4-) + Cyanin <-> Cyanidin 3-O-beta-D-glucoside 5-O-(6-coumaroyl-beta-D-glucoside) + CoA  (cytosol)
   Genes: SSALIVM18_RS07085

10. 4-Methylumbelliferyl-acetate acylhydrolase
   4-Methylumbelliferyl acetate + H2O <-> Acetate + H+ + Hymecromone  (cytosol)
   Genes: WP_004182634.1

11. (R)-mandelate:NAD+ 2-oxidoreductase
   NAD+ + (R)-Mandelate <-> Benzoylformate + H+ + NADH  (cytosol)
   Genes: SSALIVM18_RS03810 or WP_002885363.1

12. (R)-(+)-Citronellal:NAD+ Oxidoreductase
   H2O + NAD+ + (R)-(+)-Citronellal <-> Citronellate + 2 H+ + NADH  (cytosol)
   Genes: SSALIVM18_RS03810 or WP_002885363.1

13. (S)-(-)-Citronellal:NAD+ Oxidoreductase
   H2O + NAD+ + (S)-3,7-Dimethyloct-6-enal <-> Citronellate + 2 H+ + NADH  (cytosol)
   Genes: SSALIVM18_RS03810 or WP_002885363.1

14. thiomorpholine-3-carboxylate:NADP+ 5,6-oxidoreductase
   NADP+ + Thiomorpholine 3-carboxylate <-> 3,4-Dehydrothiomorpholine-3-carboxylate + H+ + NADPH  (cytosol)
   Genes: WP_002886987.1 or WP_002886986.1 or WP_002886334.1

15. thiomorpholine-3-carboxylate:NAD+ 5,6-oxidoreductase
   NAD+ + Thiomorpholine 3-carboxylate <-> 3,4-Dehydrothiomorpholine-3-carboxylate + H+ + NADH  (cytosol)
   Genes: WP_002886334.1 or WP_002886987.1 or WP_002886986.1

16. violaxanthin-neoxanthin isomerase (epoxide-opening)
   Violaxanthin <-> Neoxanthin  (cytosol)
   Genes: WP_004182646.1 or WP_004182766.1 or WP_004182570.1 or SSALIVM18_RS05545 or WP_004182572.1 or WP_002886392.1 or WP_004182571.1

17. violaxanthin-neoxanthin isomerase (epoxide-opening)
   9-cis-Neoxanthin <-> 9-cis-Violaxanthin  (cytosol)
   Genes: WP_004182571.1 or WP_004182572.1 or WP_002886392.1 or SSALIVM18_RS05545 or WP_004182570.1 or WP_004182766.1 or WP_004182646.1

Genes: SSALIVM18_RS07010, WP_004182958.1, WP_004182939.1, SSALIVM18_RS07085, WP_004182634.1, SSALIVM18_RS03810, WP_002885363.1, WP_002886987.1, WP_002886986.1, WP_002886334.1, WP_004182646.1, WP_004182766.1, WP_004182570.1, SSALIVM18_RS05545, WP_004182572.1, WP_002886392.1, WP_004182571.1